Tyrosine metabolism in Escherichia coli EC1870
Subsystem of AGORA2 Escherichia coli EC1870, a genome-scale metabolic model of Escherichia coli EC1870, version 2.01. It holds 9 reactions and 16 genes.

reaction | equation | compartment | EC | gene rule | PMID
3, 4-Dihydroxyphenylethyleneglycol:NAD+ Oxidoreductase | 3,4-Dihydroxymandelaldehyde + H+ + NADH <=> 3,4-Dihydroxyphenylethyleneglycol + NAD+ | cytosol | 1.1.1.1 | BE41_RS27280 or WP_000737331.1 or BE41_RS23210 or BE41_RS09990 or BE41_RS08420 or BE41_RS01600 | -
Gentisate:oxygen 1,2-oxidoreductase (decyclizing) | 2,5-dihydroxybenzoate + O2 <=> H+ + Maleylpyruvate | cytosol | - | WP_000131688.1 or BE41_RS15190 | -
3-Maleylpyruvate cis-trans-isomerase | Maleylpyruvate <=> 3-Fumarylpyruvate | cytosol | - | WP_000861334.1 | -
Arogenate dehydrogenase (NAD+) | L-Arogenate + NAD+ <=> CO2 + NADH + L-tyrosine | cytosol | 1.3.1.43 | 1005554.3.3266_10_23.peg | -
2-iminoacetate synthase | S-Adenosyl-L-methionine + NADPH + L-tyrosine <=> 5-Deoxyadenosine + H+ + Iminoglycine + L-methionine + NADP+ + p-Cresol | cytosol | - | 1005554.3.4823.peg | -
Tyrosine Transaminase | 2-Oxoglutarate + L-tyrosine <=> 3-(4-hydroxyphenyl)pyruvate + L-glutamate | cytosol | 2.6.1.1, 2.6.1.5, 2.6.1.57, 2.6.1.9 | 1005554.3.2529_20.peg or 1005554.3.4908_16.peg or 1005554.3.952_16_21.peg or 1005554.3.952_16_21.peg | -
4-Hydroxyphenylpyruvate:oxygen oxidoreductase (decarboxylating) | 2 3-(4-hydroxyphenyl)pyruvate + O2 => 2 4-hydroxyphenylacetate + 2 CO2 | cytosol | - | WP_000815358.1 | -
prephenate dehydrogenase | NAD+ + Prephenate => 3-(4-hydroxyphenyl)pyruvate + CO2 + NADH | cytosol | 1.3.1.12 | 1005554.3.3266_10_23.peg | -
PrephenateNADP+ oxidoreductase(decarboxylating) | NADP+ + Prephenate => 3-(4-hydroxyphenyl)pyruvate + CO2 + NADPH | cytosol | 1.3.1.13 | BE41_RS17930 | -

Genes: 1005554.3.4823.peg, BE41_RS27280, WP_000737331.1, BE41_RS23210, BE41_RS09990, BE41_RS08420, BE41_RS01600, WP_000815358.1, WP_000131688.1, BE41_RS15190, 1005554.3.3266_10_23.peg, WP_000861334.1, BE41_RS17930, 1005554.3.2529_20.peg, 1005554.3.4908_16.peg, 1005554.3.952_16_21.peg